Organism: Homo sapiens
Category: Metabolic

Description
A triglyceride (TG, triacylglycerol, TAG, or triacylglyceride) is an ester derived from glycerol and three fatty acids. Triglycerides are the main constituents of body fat in humans and other animals, as well as vegetable fat. They are also present in the blood to enable the bidirectional transference of adipose fat and blood glucose from the liver, and are a major component of human skin oils. (Wikipedia) De novo biosynthesis of triglycerides is also known as the phosphatidic acid pathway, and it is mainly associated with the liver and adipose tissue. All membrane-localized enzymes are coloured dark green in the image. First, dihydroxyacetone phosphate (or glycerone phosphate) from glycolysis is used by the cytosolic enzyme glycerol-3-phosphate dehydrogenase [NAD(+)] to synthesize sn-glycerol 3-phosphate. Second, the mitochondrial outer membrane enzyme glycerol-3-phosphate acyltransferase esterifies an acyl-group to the sn-1 position of sn-glycerol 3-phosphate to form 1-acyl-sn-glycerol 3-phosphate (lysophosphatidic acid or LPA). The next three steps are localized to the endoplasmic reticulum membrane. The enzyme 1-acyl-sn-glycerol-3-phosphate acyltransferase converts LPA into phosphatidic acid (1,2-diacyl-sn-glycerol 3-phosphate) by esterifying an acyl-group to the sn-2 position of the glycerol backbone. Next, magnesium-dependent phosphatidate phosphatase catalyzes the conversion of phosphatidic acid into diacylglycerol. Last, the enzyme diacylglycerol O-acyltransferase synthesizes triacylglycerol from diacylglycerol and a fatty acyl-CoA.

Proteins
Glycerol-3-phosphate acyltransferase 1, mitochondrial (GPAM, Q9HCL2); Glycerol-3-phosphate dehydrogenase [NAD(+)], cytoplasmic (GPD1, P21695); 1-acyl-sn-glycerol-3-phosphate acyltransferase alpha (AGPAT1, Q99943); Diacylglycerol O-acyltransferase 1 (DGAT1, O75907); Phosphatidate phosphatase LPIN1 (LPIN1, Q14693)

Metabolites
Arachidonyl-CoA; Coenzyme A; DG(24:1(15Z)/16:0/0:0); Dihydroxyacetone phosphate; Glycerol 3-phosphate; Hydrogen Ion; LPA(24:1(15Z)/0:0); NAD; NADH; Nervonoyl-CoA; PA(24:1(15Z)/16:0); Palmityl-CoA; Phosphate; TG(24:1(15Z)/16:0/20:4(5Z,8Z,11Z,14Z)); Water

Reactions and transport
1. NADH + Dihydroxyacetone phosphate + Hydrogen Ion => NAD + Glycerol 3-phosphate; catalyst: Glycerol-3-phosphate dehydrogenase [NAD(+)], cytoplasmic (GPD1)
2. Nervonoyl-CoA + Glycerol 3-phosphate => Coenzyme A + LPA(24:1(15Z)/0:0); catalyst: Glycerol-3-phosphate acyltransferase 1, mitochondrial (GPAM)
3. Palmityl-CoA + LPA(24:1(15Z)/0:0) => Coenzyme A + PA(24:1(15Z)/16:0); catalyst: 1-acyl-sn-glycerol-3-phosphate acyltransferase alpha (AGPAT1)
4. Water + PA(24:1(15Z)/16:0) => DG(24:1(15Z)/16:0/0:0) + Phosphate; catalyst: Phosphatidate phosphatase LPIN1 (LPIN1)
5. DG(24:1(15Z)/16:0/0:0) + Arachidonyl-CoA => TG(24:1(15Z)/16:0/20:4(5Z,8Z,11Z,14Z)) + Coenzyme A; catalyst: Diacylglycerol O-acyltransferase 1 (DGAT1)

Linked pathways
Glycolysis via Dihydroxyacetone phosphate

References
PMID 18238778, PMID 21873652, PMID 16214399, PMID 8944226, PMID 24549054, PMID 7772607, PMID 14702039, PMID 17974005

Pathway: De Novo Triacylglycerol Biosynthesis TG(24:1(15Z)/16:0/20:4(5Z,8Z,11Z,14Z)) (SMP0023806, PW024681)